A KEGG organism pathway
Organism: Rhodothermus marinus DSM 4252 (Prokaryotes > Bacteria > Rhodothermota > Rhodothermus) (part 2 of 2)
Projected from a reference pathway through KEGG orthologs, so not all of it need apply to this organism.

Reaction sequence 13 (genes listed for only part of it)
1) L-Glutamyl-tRNA(Glu) => (S)-4-Amino-5-oxopentanoate. Reaction R04109 (Rmar_1892), as in step 2 of reaction sequence 1.
2) (S)-4-Amino-5-oxopentanoate => 5-Aminolevulinate. Reaction R02272 (Rmar_1199), as in step 3 of reaction sequence 1.
3) 5-Aminolevulinate => Porphobilinogen. Reaction R00036 (Rmar_0806), as in step 4 of reaction sequence 1.
4) Porphobilinogen => Hydroxymethylbilane. Reaction R00084 (Rmar_1891), as in step 5 of reaction sequence 1.
5) Hydroxymethylbilane => Uroporphyrinogen III. Reaction R03165 (Rmar_1890), as in step 6 of reaction sequence 1.
6) Uroporphyrinogen III => Precorrin 2. 2 S-Adenosyl-L-methionine + Uroporphyrinogen III <=> 2 S-Adenosyl-L-homocysteine + Precorrin 2 (R03194, EC 2.1.1.107). Catalysed by uroporphyrin-III C-methyltransferase: Rmar_1668.
7) Precorrin 2 => Sirohydrochlorin. Precorrin 2 + NAD+ <=> Sirohydrochlorin + NADH + H+ (R03947, EC 1.3.1.76). Catalysed by precorrin-2 dehydrogenase: Rmar_1669.
8) Sirohydrochlorin => Siroheme. Reaction R02864. No gene is listed for this step.

Reaction sequence 14 (genes listed for only part of it)
1) Sulfur-carrier protein => Adenylyl-[sulfur-carrier protein]. Reaction R07459. No gene is listed for this step.
2) Adenylyl-[sulfur-carrier protein] => Thiocarboxy-[sulfur-carrier protein]. [Enzyme]-S-sulfanylcysteine + Adenylyl-[sulfur-carrier protein] + Reduced acceptor <=> AMP + Thiocarboxy-[sulfur-carrier protein] + [Enzyme]-cysteine + Acceptor (R07461, EC 2.8.1.4). Catalysed by tRNA uracil 4-sulfurtransferase: Rmar_0596.
3) New starting compound: Glycine => Iminoglycine. Glycine + Oxygen <=> Iminoglycine + Hydrogen peroxide (R07463, EC 1.4.3.19). Catalysed by glycine oxidase: Rmar_2099.
4) 1-Deoxy-D-xylulose 5-phosphate + Iminoglycine + Thiocarboxy-[sulfur-carrier protein] => 2-[(2R,5Z)-2-Carboxy-4-methylthiazol-5(2H)-ylidene]ethyl phosphate. 1-Deoxy-D-xylulose 5-phosphate + Iminoglycine + Thiocarboxy-[sulfur-carrier protein] <=> 2-[(2R,5Z)-2-Carboxy-4-methylthiazol-5(2H)-ylidene]ethyl phosphate + Sulfur-carrier protein + 2 H2O (R10247, EC 2.8.1.10). Catalysed by thiazole synthase: Rmar_2097.
5) 2-[(2R,5Z)-2-Carboxy-4-methylthiazol-5(2H)-ylidene]ethyl phosphate => 2-(2-Carboxy-4-methylthiazol-5-yl)ethyl phosphate. Reaction R09977. No gene is listed for this step.
6) New starting compound: Aminoimidazole ribotide => 4-Amino-2-methyl-5-(phosphooxymethyl)pyrimidine. Aminoimidazole ribotide + S-Adenosyl-L-methionine <=> 4-Amino-2-methyl-5-(phosphooxymethyl)pyrimidine + 5'-Deoxyadenosine + L-Methionine + Formate + CO (R03472, EC 4.1.99.17). Catalysed by phosphomethylpyrimidine synthase: Rmar_0078.
7) 4-Amino-2-methyl-5-(phosphooxymethyl)pyrimidine => 4-Amino-5-hydroxymethyl-2-methylpyrimidine diphosphate. ATP + 4-Amino-2-methyl-5-(phosphooxymethyl)pyrimidine <=> ADP + 4-Amino-5-hydroxymethyl-2-methylpyrimidine diphosphate (R04509, EC 2.7.4.7). Catalysed by hydroxymethylpyrimidine/phosphomethylpyrimidine kinase: Rmar_2095.
8) 4-Amino-5-hydroxymethyl-2-methylpyrimidine diphosphate + 2-(2-Carboxy-4-methylthiazol-5-yl)ethyl phosphate => Thiamin monophosphate. 4-Amino-5-hydroxymethyl-2-methylpyrimidine diphosphate + 2-(2-Carboxy-4-methylthiazol-5-yl)ethyl phosphate <=> Thiamin monophosphate + Diphosphate + CO2 (R10712, EC 2.5.1.3). Catalysed by thiamine-phosphate pyrophosphorylase: Rmar_1712, Rmar_2096.
9) Thiamin monophosphate => Thiamin diphosphate. ATP + Thiamin monophosphate <=> ADP + Thiamin diphosphate (R00617, EC 2.7.4.16). Catalysed by thiamine-monophosphate kinase: Rmar_2057.

Reaction sequence 15
1) L-Glutamine => Carbamoyl phosphate. 2 ATP + L-Glutamine + HCO3- + H2O <=> 2 ADP + Orthophosphate + L-Glutamate + Carbamoyl phosphate (R00575, EC 6.3.5.5). Catalysed by carbamoyl-phosphate synthase large subunit: Rmar_2001; carbamoyl-phosphate synthase small subunit: Rmar_2002.
2) Carbamoyl phosphate => N-Carbamoyl-L-aspartate. Carbamoyl phosphate + L-Aspartate <=> Orthophosphate + N-Carbamoyl-L-aspartate (R01397, EC 2.1.3.2). Catalysed by aspartate carbamoyltransferase catalytic subunit: Rmar_0723.
3) N-Carbamoyl-L-aspartate => (S)-Dihydroorotate. (S)-Dihydroorotate + H2O <=> N-Carbamoyl-L-aspartate (R01993, EC 3.5.2.3). Catalysed by dihydroorotase: Rmar_0997.
4) (S)-Dihydroorotate => Orotate. (S)-Dihydroorotate + Quinone <=> Orotate + Hydroquinone (R01868, EC 1.3.5.2). Catalysed by dihydroorotate dehydrogenase: Rmar_0627.
5) Orotate + 5-Phospho-alpha-D-ribose 1-diphosphate => Orotidine 5'-phosphate. Orotidine 5'-phosphate + Diphosphate <=> Orotate + 5-Phospho-alpha-D-ribose 1-diphosphate (R01870, EC 2.4.2.10). Catalysed by orotate phosphoribosyltransferase: Rmar_0126, Rmar_2181.
6) Orotidine 5'-phosphate => UMP. Orotidine 5'-phosphate <=> UMP + CO2 (R00965, EC 4.1.1.23). Catalysed by orotidine-5'-phosphate decarboxylase: Rmar_1975.

Reaction sequence 16 (genes listed for only part of it)
1) Malonyl-[acyl-carrier protein] => Malonyl-[acp] methyl ester. Reaction R09543. No gene is listed for this step.
2) Malonyl-[acp] methyl ester => 3-Ketoglutaryl-[acp] methyl ester. Malonyl-[acp] methyl ester + Malonyl-[acyl-carrier protein] <=> 3-Ketoglutaryl-[acp] methyl ester + CO2 + Acyl-carrier protein (R10115, EC 2.3.1.179). Catalysed by 3-oxoacyl-[acyl-carrier-protein] synthase II: Rmar_2548, Rmar_2690.
3) 3-Ketoglutaryl-[acp] methyl ester => 3-Hydroxyglutaryl-[acp] methyl ester. 3-Ketoglutaryl-[acp] methyl ester + NADPH + H+ <=> 3-Hydroxyglutaryl-[acp] methyl ester + NADP+ (R10116, EC 1.1.1.100). Catalysed by 3-oxoacyl-[acyl-carrier protein] reductase: Rmar_0816, Rmar_1167, Rmar_1603, Rmar_2136, Rmar_2450, Rmar_2612, Rmar_2801.
4) 3-Hydroxyglutaryl-[acp] methyl ester => Enoylglutaryl-[acp] methyl ester. Reaction R10117. No gene is listed for this step.
5) Enoylglutaryl-[acp] methyl ester => Glutaryl-[acp] methyl ester. Enoylglutaryl-[acp] methyl ester + NADPH + H+ <=> Glutaryl-[acp] methyl ester + NADP+ (R10118, EC 1.3.1.10). Catalysed by enoyl-[acyl-carrier protein] reductase I: Rmar_0386.
6) Glutaryl-[acp] methyl ester => 3-Ketopimeloyl-[acp] methyl ester. Glutaryl-[acp] methyl ester + Malonyl-[acyl-carrier protein] <=> 3-Ketopimeloyl-[acp] methyl ester + CO2 + Acyl-carrier protein (R10119, EC 2.3.1.179). Catalysed by 3-oxoacyl-[acyl-carrier-protein] synthase II: Rmar_2548, Rmar_2690.
7) 3-Ketopimeloyl-[acp] methyl ester => 3-Hydroxypimeloyl-[acp] methyl ester. 3-Ketopimeloyl-[acp] methyl ester + NADPH + H+ <=> 3-Hydroxypimeloyl-[acp] methyl ester + NADP+ (R10120, EC 1.1.1.100). Catalysed by 3-oxoacyl-[acyl-carrier protein] reductase: Rmar_0816, Rmar_1167, Rmar_1603, Rmar_2136, Rmar_2450, Rmar_2612, Rmar_2801.
8) 3-Hydroxypimeloyl-[acp] methyl ester => Enoylpimeloyl-[acp] methyl ester. Reaction R10121. No gene is listed for this step.
9) Enoylpimeloyl-[acp] methyl ester => Pimeloyl-[acyl-carrier protein] methyl ester. Enoylpimeloyl-[acp] methyl ester + NADPH + H+ <=> Pimeloyl-[acyl-carrier protein] methyl ester + NADP+ (R10122, EC 1.3.1.10). Catalysed by enoyl-[acyl-carrier protein] reductase I: Rmar_0386.
10) Pimeloyl-[acyl-carrier protein] methyl ester => Pimeloyl-[acyl-carrier protein]. Reaction R09725. No gene is listed for this step.

Reaction sequence 17 (genes listed for only part of it)
1) L-Valine <=> 3-Methyl-2-oxobutanoic acid. L-Valine + 2-Oxoglutarate <=> 3-Methyl-2-oxobutanoic acid + L-Glutamate (R01214, EC 2.6.1.42). Catalysed by branched-chain amino acid aminotransferase: Rmar_2679.
2) 3-Methyl-2-oxobutanoic acid => 2-Dehydropantoate. 5,10-Methylenetetrahydrofolate + 3-Methyl-2-oxobutanoic acid + H2O <=> Tetrahydrofolate + 2-Dehydropantoate (R01226, EC 2.1.2.11). Catalysed by 3-methyl-2-oxobutanoate hydroxymethyltransferase: Rmar_1956.
3) 2-Dehydropantoate => (R)-Pantoate. Reaction R02472. No gene is listed for this step.
4) New starting compound: L-Aspartate => beta-Alanine. L-Aspartate <=> beta-Alanine + CO2 (R00489, EC 4.1.1.11). Catalysed by aspartate 1-decarboxylase: Rmar_0750.
5) (R)-Pantoate + beta-Alanine => Pantothenate. ATP + (R)-Pantoate + beta-Alanine <=> AMP + Diphosphate + Pantothenate (R02473, EC 6.3.2.1). Catalysed by pantoate--beta-alanine ligase: Rmar_0749.

Reaction sequence 18 (genes listed for only part of it)
1) D-Erythrose 4-phosphate <=> 4-Phospho-D-erythronate. Reaction R01825. No gene is listed for this step.
2) 4-Phospho-D-erythronate <=> 2-Oxo-3-hydroxy-4-phosphobutanoate. 4-Phospho-D-erythronate + NAD+ <=> 2-Oxo-3-hydroxy-4-phosphobutanoate + NADH + H+ (R04210, EC 1.1.1.290). Catalysed by erythronate-4-phosphate dehydrogenase: Rmar_0250.
3) 2-Oxo-3-hydroxy-4-phosphobutanoate <=> O-Phospho-4-hydroxy-L-threonine. O-Phospho-4-hydroxy-L-threonine + 2-Oxoglutarate <=> 2-Oxo-3-hydroxy-4-phosphobutanoate + L-Glutamate (R05085, EC 2.6.1.52). Catalysed by phosphoserine aminotransferase: Rmar_2173.
4) O-Phospho-4-hydroxy-L-threonine => 2-Amino-3-oxo-4-phosphonooxybutyrate. Reaction R05681. No gene is listed for this step.
5) 2-Amino-3-oxo-4-phosphonooxybutyrate => 3-Amino-2-oxopropyl phosphate. Reaction R07406. No gene is listed for this step.
6) 3-Amino-2-oxopropyl phosphate => Pyridoxine phosphate. 3-Amino-2-oxopropyl phosphate + 1-Deoxy-D-xylulose 5-phosphate <=> Pyridoxine phosphate + Orthophosphate + 2 H2O (R05838, EC 2.6.99.2). Catalysed by pyridoxine 5-phosphate synthase: Rmar_0252.
7) Pyridoxine phosphate => Pyridoxal phosphate. Pyridoxine phosphate + Oxygen <=> Hydrogen peroxide + Pyridoxal phosphate (R00278, EC 1.4.3.5). Catalysed by pyridoxamine 5'-phosphate oxidase: Rmar_0186.

Reaction sequence 19 (genes listed for only part of it)
1) Tetrahydrofolate => 5,10-Methylenetetrahydrofolate. 5,10-Methylenetetrahydrofolate + Glycine + H2O <=> Tetrahydrofolate + L-Serine (R00945, EC 2.1.2.1). Catalysed by glycine hydroxymethyltransferase: Rmar_0127.
2) 5,10-Methylenetetrahydrofolate <=> 5,10-Methenyltetrahydrofolate. 5,10-Methylenetetrahydrofolate + NADP+ <=> 5,10-Methenyltetrahydrofolate + NADPH (R01220, EC 1.5.1.5). Catalysed by methylenetetrahydrofolate dehydrogenase (NADP+) / methenyltetrahydrofolate cyclohydrolase: Rmar_0952.
3) 5,10-Methenyltetrahydrofolate <=> 10-Formyltetrahydrofolate. 5,10-Methenyltetrahydrofolate + H2O <=> 10-Formyltetrahydrofolate + H+ (R01655, EC 3.5.4.9). Catalysed by methylenetetrahydrofolate dehydrogenase (NADP+) / methenyltetrahydrofolate cyclohydrolase: Rmar_0952.
4) 10-Formyltetrahydrofolate => Tetrahydrofolate. Reaction R00943. No gene is listed for this step.

Further reactions
2-Methoxy-6-all-trans-polyprenyl-1,4-benzoquinol => 5-Methoxy-2-methyl-3-(all-trans-polyprenyl)benzene-1,4-diol. S-Adenosyl-L-methionine + 2-Methoxy-6-all-trans-polyprenyl-1,4-benzoquinol <=> S-Adenosyl-L-homocysteine + 5-Methoxy-2-methyl-3-(all-trans-polyprenyl)benzene-1,4-diol (R09737, EC 2.1.1.201). Catalysed by demethylmenaquinone methyltransferase / 2-methoxy-6-polyprenyl-1,4-benzoquinol methylase: Rmar_2332.
Cob(II)yrinate a,c diamide => Adenosyl cobyrinate a,c diamide. 2 ATP + 2 Cob(II)yrinate a,c diamide + [Reduced NADPH---hemoprotein reductase] <=> 2 Triphosphate + 2 Adenosyl cobyrinate a,c diamide + [Oxidized NADPH---hemoprotein reductase] (R12184, EC 2.5.1.17). Catalysed by cob(I)alamin adenosyltransferase: Rmar_1592.
UDP-glucose => UDP-glucuronate. UDP-glucose + H2O + 2 NAD+ <=> UDP-glucuronate + 2 NADH + 2 H+ (R00286, EC 1.1.1.22). Catalysed by UDPglucose 6-dehydrogenase: Rmar_1859.
beta-D-Glucuronoside => D-Glucuronate. H2O + beta-D-Glucuronoside <=> D-Glucuronate + Alcohol (R01478, EC 3.2.1.31). Catalysed by beta-glucuronidase: Rmar_1185.
Thiamin monophosphate => Thiamine. Thiamin monophosphate + H2O <=> Thiamine + Orthophosphate (R02135, EC 3.1.3.1). Catalysed by alkaline phosphatase: Rmar_0524, Rmar_1241.
Chorismate => 3-[(1-Carboxyvinyl)oxy]benzoate. Chorismate <=> 3-[(1-Carboxyvinyl)oxy]benzoate + H2O (R10666, EC 4.2.1.151). Catalysed by chorismate dehydratase: Rmar_1032.
Phosphoenolpyruvate => (2R)-O-Phospho-3-sulfolactate. (2R)-O-Phospho-3-sulfolactate <=> Sulfite + Phosphoenolpyruvate (R07476, EC 4.4.1.19). Catalysed by phosphosulfolactate synthase: Rmar_0022.
(2R)-O-Phospho-3-sulfolactate => (2R)-3-Sulfolactate. (2R)-O-Phospho-3-sulfolactate + H2O <=> (2R)-3-Sulfolactate + Orthophosphate (R05789, EC 3.1.3.71). Catalysed by 2-phosphosulfolactate phosphatase: Rmar_1805.
3-Aminopropanal => beta-Alanine. 3-Aminopropanal + NAD+ + H2O <=> beta-Alanine + NADH + H+ (R00904, EC 1.2.1.3). Catalysed by aldehyde dehydrogenase (NAD+): Rmar_0821.
8-Amino-7-(carboxyamino)nonanoate => Dethiobiotin. 8-Amino-7-(carboxyamino)nonanoate + ATP <=> Dethiobiotin + ADP + Orthophosphate (R12934, EC 6.3.3.3). Catalysed by dethiobiotin synthetase: Rmar_0103.
Chorismate => 4-Amino-4-deoxychorismate. Chorismate + L-Glutamine <=> 4-Amino-4-deoxychorismate + L-Glutamate (R01716, EC 2.6.1.85). Catalysed by para-aminobenzoate synthetase / 4-amino-4-deoxychorismate lyase: Rmar_2114.
4-Amino-4-deoxychorismate => 4-Aminobenzoate. 4-Amino-4-deoxychorismate <=> 4-Aminobenzoate + Pyruvate (R05553, EC 4.1.3.38). Catalysed by para-aminobenzoate synthetase / 4-amino-4-deoxychorismate lyase: Rmar_2114.
Phylloquinone => Phylloquinol. Phylloquinone + NADH + H+ <=> Phylloquinol + NAD+ (R03816, EC 1.6.5.2). Catalysed by NAD(P)H dehydrogenase (quinone): Rmar_0396; NAD(P)H dehydrogenase (quinone): Rmar_2380.
Heme => Heme O. Heme + H2O + trans,trans-Farnesyl diphosphate <=> Heme O + Diphosphate (R07411, EC 2.5.1.141). Catalysed by heme o synthase: Rmar_1787.
Heme O => Heme A. Heme O + H2O + 2 Acceptor <=> Heme A + 2 Reduced acceptor (R07412, EC 1.17.99.9). Catalysed by heme a synthase: Rmar_1786.
GTP => 7,8-Dihydroneopterin 3'-triphosphate. GTP + H2O <=> 7,8-Dihydroneopterin 3'-triphosphate + Formate (R00424, EC 3.5.4.16). Catalysed by GTP cyclohydrolase IA: Rmar_0193.
7,8-Dihydroneopterin 3'-triphosphate => 6-Pyruvoyltetrahydropterin. 7,8-Dihydroneopterin 3'-triphosphate <=> 6-Pyruvoyltetrahydropterin + Triphosphate (R04286, EC 4.2.3.12). Catalysed by 6-pyruvoyltetrahydropterin/6-carboxytetrahydropterin synthase: Rmar_0192, Rmar_0320.
4-Methyl-5-(2-phosphooxyethyl)thiazole + 4-Amino-5-hydroxymethyl-2-methylpyrimidine diphosphate => Thiamin monophosphate. 4-Amino-5-hydroxymethyl-2-methylpyrimidine diphosphate + 4-Methyl-5-(2-phosphooxyethyl)thiazole <=> Diphosphate + Thiamin monophosphate (R03223, EC 2.5.1.3). Catalysed by thiamine-phosphate pyrophosphorylase: Rmar_1712, Rmar_2096.
Menaquinone => Menaquinol. Menaquinone + H+ + NADH <=> Menaquinol + NAD+ (R02964, EC 1.6.5.2). Catalysed by NAD(P)H dehydrogenase (quinone): Rmar_0396; NAD(P)H dehydrogenase (quinone): Rmar_2380.
NAD+ => NADP+. ATP + NAD+ <=> ADP + NADP+ (R00104, EC 2.7.1.23). Catalysed by NAD+ kinase: Rmar_1525.
Dihydrofolate <=> Folate. Dihydrofolate + NAD+ <=> Folate + NADH + H+ (R02235, EC 1.5.1.3). Catalysed by dihydrofolate reductase: Rmar_0341.
Folate => Tetrahydrofolate. Tetrahydrofolate + 2 NAD+ <=> Folate + 2 NADH + 2 H+ (R00937, EC 1.5.1.3). Catalysed by dihydrofolate reductase: Rmar_0341.
Tetrahydrofolate <=> THF-L-glutamate. ATP + Tetrahydrofolate + L-Glutamate <=> ADP + Orthophosphate + THF-L-glutamate (R00942, EC 6.3.2.17). Catalysed by dihydrofolate synthase / folylpolyglutamate synthase: Rmar_2308.
Folate => Tetrahydrofolate. Tetrahydrofolate + 2 NADP+ <=> Folate + 2 NADPH + 2 H+ (R00940, EC 1.5.1.3). Catalysed by dihydrofolate reductase: Rmar_0341.
Dihydrofolate <=> Folate. Dihydrofolate + NADP+ <=> Folate + NADPH + H+ (R02236, EC 1.5.1.3). Catalysed by dihydrofolate reductase: Rmar_0341.
Thiamine => 5-(2-Hydroxyethyl)-4-methylthiazole + 4-Amino-5-hydroxymethyl-2-methylpyrimidine. Thiamine + H2O <=> 4-Amino-5-hydroxymethyl-2-methylpyrimidine + 5-(2-Hydroxyethyl)-4-methylthiazole + H+ (R02133, EC 3.5.99.2). Catalysed by thiaminase (transcriptional activator TenA): Rmar_0151, Rmar_2462.
4-Amino-5-hydroxymethyl-2-methylpyrimidine => 4-Amino-2-methyl-5-(phosphooxymethyl)pyrimidine. ATP + 4-Amino-5-hydroxymethyl-2-methylpyrimidine <=> ADP + 4-Amino-2-methyl-5-(phosphooxymethyl)pyrimidine (R03471, EC 2.7.1.49). Catalysed by hydroxymethylpyrimidine/phosphomethylpyrimidine kinase: Rmar_2095.
Enzyme N6-(dihydrolipoyl)lysine <=> Enzyme N6-(lipoyl)lysine. Enzyme N6-(dihydrolipoyl)lysine + NAD+ <=> Enzyme N6-(lipoyl)lysine + NADH + H+ (R07618, EC 1.8.1.4). Catalysed by dihydrolipoyl dehydrogenase: Rmar_1972.
L-Methionine => S-Adenosyl-L-methionine. Orthophosphate + Diphosphate + S-Adenosyl-L-methionine <=> ATP + L-Methionine + H2O (R00177, EC 2.5.1.6). Catalysed by S-adenosylmethionine synthetase: Rmar_2688.
Nicotinamide => Nicotinate. Nicotinamide + H2O <=> Nicotinate + Ammonia (R01268, EC 3.5.1.19). Catalysed by nicotinamidase/pyrazinamidase: Rmar_0822.
Nicotinate => Nicotinate D-ribonucleotide. Nicotinate D-ribonucleotide + Diphosphate + ADP + Orthophosphate <=> Nicotinate + 5-Phospho-alpha-D-ribose 1-diphosphate + ATP + H2O + H+ (R01724, EC 6.3.4.21). Catalysed by nicotinate phosphoribosyltransferase: Rmar_0195.
Cob(I)alamin => Cobamide coenzyme. ATP + Cob(I)alamin <=> Triphosphate + Cobamide coenzyme (R01492, EC 2.5.1.17). Catalysed by cob(I)alamin adenosyltransferase: Rmar_1592.
L-Cysteine => [Enzyme]-S-sulfanylcysteine. [Enzyme]-cysteine + L-Cysteine <=> [Enzyme]-S-sulfanylcysteine + L-Alanine (R07460, EC 2.8.1.7). Catalysed by cysteine desulfurase: Rmar_0716, Rmar_1215.
7,8-Dihydrobiopterin => Tetrahydrobiopterin. Tetrahydrobiopterin + NADP+ <=> 7,8-Dihydrobiopterin + NADPH + H+ (R11765, EC 1.5.1.3). Catalysed by dihydrofolate reductase: Rmar_0341.
THF-polyglutamate <=> THF-polyglutamate. ATP + THF-polyglutamate(n) + L-Glutamate <=> ADP + Orthophosphate + THF-polyglutamate(n+1) (R04241, EC 6.3.2.17). Catalysed by dihydrofolate synthase / folylpolyglutamate synthase: Rmar_2308.

The pathway described above: Biosynthesis of cofactors - Rhodothermus marinus DSM 4252
KEGG pathway rmr01240

Modules complete in this genome
Tetrahydrofolate biosynthesis, GTP => THF (M00126)
Adenine ribonucleotide biosynthesis, IMP => ADP,ATP (M00049)
Pyrimidine ribonucleotide biosynthesis, UMP => UDP/UTP,CDP/CTP (M00052)
NAD biosynthesis, aspartate => quinolinate => NAD (M00115)
Coenzyme A biosynthesis, pantothenate => CoA (M00120)
Heme biosynthesis, plants and bacteria, glutamate => heme (M00121)
Biotin biosynthesis, pimeloyl-ACP/CoA => biotin (M00123)
Lipoic acid biosynthesis, plants and bacteria, octanoyl-ACP => dihydrolipoyl-E2/H (M00881)
Molybdenum cofactor biosynthesis, GTP => molybdenum cofactor (M00880)
